One subsystem of TequiWA (maureencarey/paradigm), a genome-scale metabolic model of an organism or community that the file does not name: 23 reactions and 18 genes.
The model file names no subsystems; reactions are grouped by the subsystem or pathway that their identifiers have in BiGG, VMH, KEGG or MetaCyc, so a group may be only a fragment of its pathway.

1. Acetate-CoA ligase (ADP-forming), EC 6.2.1.13
   ATP + CoA + Propionate (n-C3:0) → ADP + Phosphate + Propanoyl-CoA  (cytosol)
   Genes: BEWA_004870-t26_1-p1
   MetaNetX MNXR95221

2. 2-methylcitrate synthase, EC 2.3.3.5
   H2O + Oxaloacetate + Propanoyl-CoA → 2-Methylcitrate + CoA + H+  (cytosol)
   Genes: BEWA_024910-t26_1-p1
   Rhea 23780, 23783; KEGG R00931; MetaNetX MNXR101417

3. Phenylpropanoate Dioxygenase, EC 1.14.12.19
   H+ + NADH + O2 + Phenylpropanoate → Cis-3-(3-carboxyethyl)-3,5-cyclohexadiene-1,2-diol + NAD+  (cytosol)
   Genes: BEWA_053120-t26_1-p1
   Rhea 20360, 20358; MetaNetX MNXR103134

4. Ribose 5-phosphate phosphatase
   H2O + Alpha-D-Ribose 5-phosphate → Phosphate + D-Ribose  (cytosol)
   Genes: BEWA_000680-t26_1-p1 or BEWA_002950-t26_1-p1
   MetaNetX MNXR103410

5. L-fucose isomerase, EC 5.3.1.3
   D Arabinose → D-Ribulose  (cytosol)
   Genes: BEWA_032500-t26_1-p1
   Rhea 13850, 13852; KEGG R01577; MetaNetX MNXR95909

6. 2-methylisocitrate dehydratase, EC 4.2.1.99
   Cis-2-Methylaconitate + H2O → Methylisocitrate  (cytosol)
   Genes: BEWA_042630-t26_1-p1
   Rhea 17944, 17941; KEGG R04425; MetaNetX MNXR101580

7. Phosphofructokinase, EC 2.7.1.56, 2.7.1.11, 2.7.1.144
   ATP + D-Tagatose 6-phosphate → ADP + H+ + D-Tagatose 1,6-biphosphate  (cytosol)
   Genes: BEWA_023820-t26_1-p1
   Rhea 12423, 12422; KEGG R03236; MetaNetX MNXR102509

8. Cinnamate dioxygenase, EC 1.14.12.19
   Trans-Cinnamate + H+ + NADH + O2 → Cis-3-(3-carboxyethenyl)-3,5-cyclohexadiene-1,2-diol + NAD+  (cytosol)
   Genes: BEWA_053120-t26_1-p1
   Rhea 25060, 25059; KEGG R06783; MetaNetX MNXR96722

9. 2,5-diketo-D-gluconate reductase
   2,5-diketo-D-gluconate + H+ + NADPH → 2-Dehydro-L-gulonate + NADP+  (cytosol)
   Genes: BEWA_028550-t26_1-p1
   MetaNetX MNXR97489

10. Alcohol dehydrogenase (glycerol), EC 1.1.1.72, 1.1.1.21
   D-Glyceraldehyde + H+ + NADH → Glycerol + NAD+  (cytosol)
   Genes: BEWA_028550-t26_1-p1
   Rhea 30029, 30030; KEGG R01036; MetaNetX MNXR95709

11. Glycerol kinase, EC 2.7.1.30
   ATP + Glycerol → ADP + Glycerol 3-phosphate + H+  (cytosol)
   Genes: BEWA_025560-t26_1-p1
   Rhea 21646, 21647; KEGG R00847; MetaNetX MNXR100348

12. Glycerol-3-phosphatase, EC 3.1.3.21
   Glycerol 3-phosphate + H2O → Glycerol + Phosphate  (cytosol)
   Genes: BEWA_000680-t26_1-p1 or BEWA_002950-t26_1-p1
   KEGG R00841; MetaNetX MNXR99894

13. Glycerol-3-phosphate dehydrogenase (NADP), EC 1.1.1.94
   Glycerol 3-phosphate + NADP+ → Dihydroxyacetone phosphate + H+ + NADPH  (cytosol)
   Genes: BEWA_031480-t26_1-p1
   Rhea 11098, 11096; KEGG R00844; MetaNetX MNXR99877

14. D(-)-tartrate dehydratase, EC 4.2.1.81
   D-tartrate → H2O + Oxaloacetate  (cytosol)
   Genes: BEWA_036470-t26_1-p1
   Rhea 18291, 18289; KEGG R00340; MetaNetX MNXR97802

15. Phosphoglucomutase, EC 5.4.2.8, 5.4.2.2, 5.4.2.5
   D-Glucose 1-phosphate → D-Glucose 6-phosphate  (cytosol)
   Genes: BEWA_034830-t26_1-p1
   KEGG R08639; MetaNetX MNXR102548

16. Alpha,alpha-trehalose-phosphate synthase (UDP-forming), EC 2.4.1.15
   D-Glucose 6-phosphate + UDPglucose → H+ + Alpha,alpha'-Trehalose 6-phosphate + UDP  (cytosol)
   Genes: (BEWA_045260-t26_1-p1 and BEWA_045260-t26_1-p1 and BEWA_045260-t26_1-p1) or BEWA_045260-t26_1-p1
   Rhea 18890, 18892; KEGG R00836, R06043; MetaNetX MNXR104927

17. Trehalose-phosphatase, EC 3.1.3.12
   H2O + Alpha,alpha'-Trehalose 6-phosphate → Phosphate + Trehalose  (cytosol)
   Genes: (BEWA_045260-t26_1-p1 and BEWA_045260-t26_1-p1 and BEWA_045260-t26_1-p1) or BEWA_045260-t26_1-p1
   Rhea 23421, 23422; KEGG R02778, R06228; MetaNetX MNXR104926

18. Phosphomannomutase, EC 5.4.2.8
   D-Mannose 1-phosphate → D-Mannose 6-phosphate  (cytosol)
   Genes: BEWA_024620-t26_1-p1 or BEWA_038860-t26_1-p1
   Rhea 11143, 11141; KEGG R01818; MetaNetX MNXR101729

19. Mannose-6-phosphate isomerase, EC 5.3.1.8
   D-Mannose 6-phosphate → D-Fructose 6-phosphate  (cytosol)
   Genes: BEWA_011360-t26_1-p1 or BEWA_024620-t26_1-p1
   KEGG R01819; MetaNetX MNXR101382

20. D-fructose 6-phosphate phosphatase
   D-Fructose 6-phosphate + H2O → D-Fructose + Phosphate  (cytosol)
   Genes: BEWA_000680-t26_1-p1 or BEWA_002950-t26_1-p1
   MetaNetX MNXR99077

21. Hexokinase (D-fructose:ATP), EC 2.7.1.4, 2.7.1.1
   ATP + D-Fructose → ADP + D-Fructose 6-phosphate + H+  (cytosol)
   Genes: BEWA_034110-t26_1-p1
   KEGG R00867; MetaNetX MNXR100614

22. Mannose 6-phosphate phosphatase
   H2O + D-Mannose 6-phosphate → D-Mannose + Phosphate  (cytosol)
   Genes: BEWA_000680-t26_1-p1 or BEWA_002950-t26_1-p1
   Rhea 28557, 28556; MetaNetX MNXR101671

23. Hexokinase (D-mannose:ATP), EC 2.7.1.7, 2.7.1.1
   ATP + D-Mannose → ADP + H+ + D-Mannose 6-phosphate  (cytosol)
   Genes: BEWA_034110-t26_1-p1
   Rhea 11028, 11029; KEGG R01326; MetaNetX MNXR95795

Genes: BEWA_004870-t26_1-p1, BEWA_000680-t26_1-p1, BEWA_002950-t26_1-p1, BEWA_053120-t26_1-p1, BEWA_032500-t26_1-p1, BEWA_031480-t26_1-p1, BEWA_034110-t26_1-p1, BEWA_011360-t26_1-p1, BEWA_024620-t26_1-p1, BEWA_024910-t26_1-p1, BEWA_042630-t26_1-p1, BEWA_023820-t26_1-p1, BEWA_045260-t26_1-p1, BEWA_028550-t26_1-p1, BEWA_025560-t26_1-p1, BEWA_036470-t26_1-p1, BEWA_034830-t26_1-p1, BEWA_038860-t26_1-p1

Subsystem: Alternate Carbon Metabolism